AGORA2 Escherichia coli O111 H8 str CVM9574: Transport, periplasmatic (part 3 of 5)
Organism: Escherichia coli O111 H8 str CVM9574
1131 reactions.

445. Deoxyribose transport via ABC system, periplasmatic
   ATP [cytosol] + 2-deoxy-D-ribose [periplasm] + H2O [cytosol] => ADP [cytosol] + 2-deoxy-D-ribose [cytosol] + H+ [cytosol] + phosphate [cytosol]

446. Deoxyuridine diffusion extracellular to periplasm
   Deoxyuridine [extracellular space] <=> Deoxyuridine [periplasm]

447. deoxyuridine transport in via proton symport, periplasmatic
   Deoxyuridine [periplasm] + H+ [periplasm] => Deoxyuridine [cytosol] + H+ [cytosol]

448. Dextrorphan O-Glucuronide diffusion extracellular to periplasm
   Dextrorphan O-Glucuronide [extracellular space] <=> Dextrorphan O-Glucuronide [periplasm]

449. Glucuronate transport in via proton symport Dextrorphan O-Glucuronide, periplasmatic
   Dextrorphan O-Glucuronide [periplasm] + H+ [periplasm] => Dextrorphan O-Glucuronide [cytosol] + H+ [cytosol]

450. beta-glucuronidase reaction product export Dextrorphan, periplasmatic
   Dextrorphan [cytosol] => Dextrorphan [periplasm]

451. Dextrorphan diffusion extracellular to periplasm
   Dextrorphan [extracellular space] <=> Dextrorphan [periplasm]

452. Efavirenz Glucuronide diffusion extracellular to periplasm
   Efavirenz Glucuronide [extracellular space] <=> Efavirenz Glucuronide [periplasm]

453. Glucuronate transport in via proton symport Efavirenz Glucuronide, periplasmatic
   Efavirenz Glucuronide [periplasm] + H+ [periplasm] => Efavirenz Glucuronide [cytosol] + H+ [cytosol]

454. beta-glucuronidase reaction product export Efavirenz, periplasmatic
   Efavirenz [cytosol] => Efavirenz [periplasm]

455. Efavirenz diffusion extracellular to periplasm
   Efavirenz [extracellular space] <=> Efavirenz [periplasm]

456. Eltrombopag Glucuronide (M2) diffusion extracellular to periplasm
   Eltrombopag Glucuronide (M2) [extracellular space] <=> Eltrombopag Glucuronide (M2) [periplasm]

457. Glucuronate transport in via proton symport Eltrombopag Glucuronide (M2), periplasmatic
   Eltrombopag Glucuronide (M2) [periplasm] + H+ [periplasm] => Eltrombopag Glucuronide (M2) [cytosol] + H+ [cytosol]

458. Eltrombopag M3 (Glucuronide Conjugate) diffusion extracellular to periplasm
   Eltrombopag M3 (Glucuronide Conjugate) [extracellular space] <=> Eltrombopag M3 (Glucuronide Conjugate) [periplasm]

459. Glucuronate transport in via proton symport Eltrombopag M3 (Glucuronide Conjugate), periplasmatic
   Eltrombopag M3 (Glucuronide Conjugate) [periplasm] + H+ [periplasm] => Eltrombopag M3 (Glucuronide Conjugate) [cytosol] + H+ [cytosol]

460. Eltrombopag M4 (Glucuronide Conjugate) diffusion extracellular to periplasm
   Eltrombopag M4 (Glucuronide Conjugate) [extracellular space] <=> Eltrombopag M4 (Glucuronide Conjugate) [periplasm]

461. Glucuronate transport in via proton symport Eltrombopag M4 (Glucuronide Conjugate), periplasmatic
   Eltrombopag M4 (Glucuronide Conjugate) [periplasm] + H+ [periplasm] => Eltrombopag M4 (Glucuronide Conjugate) [cytosol] + H+ [cytosol]

462. beta-glucuronidase reaction product export Eltrombopag, periplasmatic
   Eltrombopag [cytosol] => Eltrombopag [periplasm]

463. Eltrombopag diffusion extracellular to periplasm
   Eltrombopag [extracellular space] <=> Eltrombopag [periplasm]

464. 17beta-estradiol 3-glucosiduronic acid diffusion extracellular to periplasm
   17beta-estradiol 3-glucosiduronic acid [extracellular space] <=> 17beta-estradiol 3-glucosiduronic acid [periplasm]

465. Glucuronate transport in via proton symport estradiol-17-glucuronide, periplasmatic
   17beta-estradiol 3-glucosiduronic acid [periplasm] + H+ [periplasm] => 17beta-estradiol 3-glucosiduronic acid [cytosol] + H+ [cytosol]

466. beta-glucuronidase reaction product export estradiol, periplasmatic
   Estradiol c [cytosol] => Estradiol c [periplasm]

467. estradiol diffusion extracellular to periplasm
   Estradiol c [extracellular space] <=> Estradiol c [periplasm]

468. 16-Glucuronide-estriol diffusion extracellular to periplasm
   16-Glucuronide-estriol [extracellular space] <=> 16-Glucuronide-estriol [periplasm]

469. Glucuronate transport in via proton symport estriol-16-glucuronide, periplasmatic
   16-Glucuronide-estriol [periplasm] + H+ [periplasm] => 16-Glucuronide-estriol [cytosol] + H+ [cytosol]

470. beta-glucuronidase reaction product export estriol, periplasmatic
   Estriol c [cytosol] => Estriol c [periplasm]

471. estriol diffusion extracellular to periplasm
   Estriol c [extracellular space] <=> Estriol c [periplasm]

472. estrone 3-glucosiduronic acid diffusion extracellular to periplasm
   estrone 3-glucosiduronic acid [extracellular space] <=> estrone 3-glucosiduronic acid [periplasm]

473. Glucuronate transport in via proton symport Estrone-3-glucuronide, periplasmatic
   estrone 3-glucosiduronic acid [periplasm] + H+ [periplasm] => estrone 3-glucosiduronic acid [cytosol] + H+ [cytosol]

474. estrone diffusion extracellular to periplasm
   Estrone cytosol [extracellular space] <=> Estrone cytosol [periplasm]

475. beta-glucuronidase reaction product export estrone, periplasmatic
   Estrone cytosol [cytosol] => Estrone cytosol [periplasm]

476. etha[c] diffusion extracellular to periplasm
   Ethanolamine [extracellular space] <=> Ethanolamine [periplasm]

477. Ethanolamine transport in via proton symport, periplasmatic
   Ethanolamine [periplasm] + H+ [periplasm] => Ethanolamine [cytosol] + H+ [cytosol]

478. ethanesulfonate diffusion extracellular to periplasm
   ethanesulfonate [extracellular space] <=> ethanesulfonate [periplasm]

479. ethanesulfonate transport via ABC system, periplasmatic
   ATP [cytosol] + ethanesulfonate [periplasm] + H2O [cytosol] => ADP [cytosol] + ethanesulfonate [cytosol] + H+ [cytosol] + phosphate [cytosol]

480. ethanol diffusion extracellular to periplasm
   Ethanol [extracellular space] <=> Ethanol [periplasm]

481. ethanol reversible transport via proton symport, periplasmatic
   Ethanol [periplasm] + H+ [periplasm] <=> Ethanol [cytosol] + H+ [cytosol]

482. Ezetimibe Glucuronide diffusion extracellular to periplasm
   Ezetimibe Glucuronide [extracellular space] <=> Ezetimibe Glucuronide [periplasm]

483. Glucuronate transport in via proton symport Ezetimibe Glucuronide, periplasmatic
   Ezetimibe Glucuronide [periplasm] + H+ [periplasm] => Ezetimibe Glucuronide [cytosol] + H+ [cytosol]

484. beta-glucuronidase reaction product export Ezetimibe, periplasmatic
   Ezetimibe [cytosol] => Ezetimibe [periplasm]

485. Ezetimibe diffusion extracellular to periplasm
   Ezetimibe [extracellular space] <=> Ezetimibe [periplasm]

486. formaldehyde diffusion extracellular to periplasm
   formaldehyde [extracellular space] <=> formaldehyde [periplasm]

487. Free Diffusion, periplasmatic
   formaldehyde [periplasm] <=> formaldehyde [cytosol]

488. 5-Fluorocytosine diffusion extracellular to periplasm
   5-Fluorocytosine [extracellular space] <=> 5-Fluorocytosine [periplasm]

489. 5-fluorocytosine transport via Faciliated Diffusion, periplasmatic
   5-Fluorocytosine [periplasm] <=> 5-Fluorocytosine [cytosol]

490. Fe2+ diffusion extracellular to periplasm
   Fe2+ [extracellular space] <=> Fe2+ [periplasm]

491. iron (II) transport via ABC system, periplasmatic
   ATP [cytosol] + Fe2+ [periplasm] + H2O [cytosol] => ADP [cytosol] + Fe2+ [cytosol] + H+ [cytosol] + phosphate [cytosol]

492. Fe3+ diffusion extracellular to periplasm
   Fe3+ [extracellular space] <=> Fe3+ [periplasm]

493. iron (III) transport via ABC system, periplasmatic, EC 3.6.3.30
   ATP [cytosol] + Fe3+ [periplasm] + H2O [cytosol] => ADP [cytosol] + Fe3+ [cytosol] + H+ [cytosol] + phosphate [cytosol]

494. iron III transport, periplasmatic
   Fe3+ [periplasm] => Fe3+ [cytosol]

495. Ferrichrome diffusion extracellular to periplasm
   Ferrichrome [extracellular space] <=> Ferrichrome [periplasm]

496. Ferrichrome transport via ABC module, periplasmatic, EC 3.6.3.34
   ATP [cytosol] + Ferrichrome [periplasm] + H2O [cytosol] => ADP [cytosol] + Ferrichrome [cytosol] + H+ [cytosol] + phosphate [cytosol]

497. Folate secretion, periplasmatic
   Folate [cytosol] => Folate [periplasm]

498. Folate diffusion extracellular to periplasm
   Folate [extracellular space] <=> Folate [periplasm]

499. Formate diffusion extracellular to periplasm
   Formate [extracellular space] <=> Formate [periplasm]

500. formate transport in via proton symport, periplasmatic
   Formate [periplasm] + H+ [periplasm] <=> Formate [cytosol] + H+ [cytosol]

501. D-Fructuronate diffusion extracellular to periplasm
   D-Fructuronate [extracellular space] <=> D-Fructuronate [periplasm]

502. D-fructuronate transport via proton symport, reversible, periplasmatic
   D-Fructuronate [periplasm] + H+ [periplasm] <=> D-Fructuronate [cytosol] + H+ [cytosol]

503. D-Fructose diffusion extracellular to periplasm
   D-Fructose [extracellular space] <=> D-Fructose [periplasm]

504. D-fructose transport via PEP:Pyr PTS, periplasmatic
   D-Fructose [periplasm] + Phosphoenolpyruvate [cytosol] => D-Fructose 1-phosphate [cytosol] + Pyruvate [cytosol]

505. L-Fucose 1-phosphate diffusion extracellular to periplasm
   L-Fucose 1-phosphate [extracellular space] <=> L-Fucose 1-phosphate [periplasm]

506. Fucose 1-phosphate transport via phosphate antiport, periplasmatic
   L-Fucose 1-phosphate [periplasm] + 2 phosphate [cytosol] <=> L-Fucose 1-phosphate [cytosol] + 2 phosphate [periplasm]

507. Fumarate diffusion extracellular to periplasm
   Fumarate [extracellular space] <=> Fumarate [periplasm]

508. Fumarate transport via proton symport (2 H), periplasmatic
   Fumarate [periplasm] + 2 H+ [periplasm] => Fumarate [cytosol] + 2 H+ [cytosol]

509. Fumarate transport via diffusion, periplasmatic
   Fumarate [cytosol] <=> Fumarate [periplasm]

510. fumarate irreversible transport via symport, periplasmatic
   Fumarate [periplasm] + H+ [periplasm] => Fumarate [cytosol] + H+ [cytosol]

511. fluvstatin-glucuronide diffusion extracellular to periplasm
   fluvstatin-glucuronide [extracellular space] <=> fluvstatin-glucuronide [periplasm]

512. Glucuronate transport in via proton symport fluvstatin-glucuronide, periplasmatic
   fluvstatin-glucuronide [periplasm] + H+ [periplasm] => fluvstatin-glucuronide [cytosol] + H+ [cytosol]

513. des-isopropyl-dihydro-fluvastatin-tetranor-glucuronide diffusion extracellular to periplasm
   des-isopropyl-dihydro-fluvastatin-tetranor-glucuronide [extracellular space] <=> des-isopropyl-dihydro-fluvastatin-tetranor-glucuronide [periplasm]

514. Glucuronate transport in via proton symport des-isopropyl-dihydro-fluvastatin-tetranor-glucuronide, periplasmatic
   des-isopropyl-dihydro-fluvastatin-tetranor-glucuronide [periplasm] + H+ [periplasm] => des-isopropyl-dihydro-fluvastatin-tetranor-glucuronide [cytosol] + H+ [cytosol]

515. beta-glucuronidase reaction product export des-isopropyl-dihydro-fluvastatin-tetranor, periplasmatic
   des-isopropyl-dihydro-fluvastatin-tetranor [cytosol] => des-isopropyl-dihydro-fluvastatin-tetranor [periplasm]

516. des-isopropyl-dihydro-fluvastatin-tetranor diffusion extracellular to periplasm
   des-isopropyl-dihydro-fluvastatin-tetranor [extracellular space] <=> des-isopropyl-dihydro-fluvastatin-tetranor [periplasm]

517. beta-glucuronidase reaction product export fluvastatin, periplasmatic
   fluvastatin [cytosol] => fluvastatin [periplasm]

518. fluvastatin diffusion extracellular to periplasm
   fluvastatin [extracellular space] <=> fluvastatin [periplasm]

519. D-Glucose 6-phosphate diffusion extracellular to periplasm
   D-Glucose 6-phosphate [extracellular space] <=> D-Glucose 6-phosphate [periplasm]

520. Glucose-6-phosphate transport via phosphate antiport, periplasmatic
   D-Glucose 6-phosphate [periplasm] + 2 phosphate [cytosol] => D-Glucose 6-phosphate [cytosol] + 2 phosphate [periplasm]

521. D-Galactonate diffusion extracellular to periplasm
   D-Galactonate [extracellular space] <=> D-Galactonate [periplasm]

522. D-galactonate transport via proton symport, reversible, periplasmatic
   D-Galactonate [periplasm] + H+ [periplasm] <=> D-Galactonate [cytosol] + H+ [cytosol]

523. D-Galactarate diffusion extracellular to periplasm
   D-Galactarate [extracellular space] <=> D-Galactarate [periplasm]

524. galactarate transport in via proton symport, periplasmatic
   D-Galactarate [periplasm] + H+ [periplasm] <=> D-Galactarate [cytosol] + H+ [cytosol]

525. galactitol diffusion extracellular to periplasm
   galactitol [extracellular space] <=> galactitol [periplasm]

526. Galactitol transport via PEP:Pyr PTS, periplasmatic
   galactitol [periplasm] + Phosphoenolpyruvate [cytosol] => Galactitol 1-phosphate [cytosol] + Pyruvate [cytosol]

527. galacturonate transport in via proton symport, periplasmatic
   D-Galacturonate [cytosol] + H+ [cytosol] <=> D-Galacturonate [periplasm] + H+ [periplasm]

528. D-Galacturonate diffusion extracellular to periplasm
   D-Galacturonate [extracellular space] <=> D-Galacturonate [periplasm]

529. D-Galactose diffusion extracellular to periplasm
   D-Galactose [extracellular space] <=> D-Galactose [periplasm]

530. D-galactose transport via ABC system, periplasmatic, EC 3.6.3.17
   ATP [cytosol] + D-Galactose [periplasm] + H2O [cytosol] => ADP [cytosol] + D-Galactose [cytosol] + H+ [cytosol] + phosphate [cytosol]

531. Galactose Transport (Uniport), periplasmatic
   D-Galactose [periplasm] <=> D-Galactose [cytosol]

532. D-Galactose Transport via Proton Symport, periplasmatic
   D-Galactose [periplasm] + 2 H+ [periplasm] => D-Galactose [cytosol] + 2 H+ [cytosol]

533. D-Glucosamine diffusion extracellular to periplasm
   D-Glucosamine [extracellular space] <=> D-Glucosamine [periplasm]

534. D-glucosamine transport via PEP:Pyr PTS, periplasmatic
   D-Glucosamine [periplasm] + Phosphoenolpyruvate [cytosol] => D-Glucosamine 6-phosphate [cytosol] + Pyruvate [cytosol]

535. gamma-butyrobetaine transport, periplasmatic
   gamma-butyrobetaine [cytosol] => gamma-butyrobetaine [periplasm]

536. glucuronide-conjugate of 3-methoxy-acetaminophen diffusion extracellular to periplasm
   glucuronide-conjugate of 3-methoxy-acetaminophen [extracellular space] <=> glucuronide-conjugate of 3-methoxy-acetaminophen [periplasm]

537. Glucuronate transport in via proton symport glucuronide-conjugate of 3-methoxy-acetaminophen, periplasmatic
   glucuronide-conjugate of 3-methoxy-acetaminophen [periplasm] + H+ [periplasm] => glucuronide-conjugate of 3-methoxy-acetaminophen [cytosol] + H+ [cytosol]

538. D-gluconate diffusion extracellular to periplasm
   D-gluconate [extracellular space] <=> D-gluconate [periplasm]

539. D-gluconate transport via proton symport, reversible, periplasmatic
   D-gluconate [periplasm] + H+ [periplasm] <=> D-gluconate [cytosol] + H+ [cytosol]

540. D-glucarate(2-) diffusion extracellular to periplasm
   D-glucarate(2-) [extracellular space] <=> D-glucarate(2-) [periplasm]

541. glucarate transport in via proton symport, periplasmatic
   D-glucarate(2-) [periplasm] + H+ [periplasm] <=> D-glucarate(2-) [cytosol] + H+ [cytosol]

542. D-glucuronate diffusion extracellular to periplasm
   D-glucuronate [extracellular space] <=> D-glucuronate [periplasm]

543. glucuronate transport in via proton symport, periplasmatic
   D-glucuronate [periplasm] + H+ [periplasm] <=> D-glucuronate [cytosol] + H+ [cytosol]

544. D-glucose diffusion extracellular to periplasm
   D-glucose [extracellular space] <=> D-glucose [periplasm]

545. D-glucose transport via ABC system, periplasmatic, EC 3.6.3.17
   ATP [cytosol] + D-glucose [periplasm] + H2O [cytosol] => ADP [cytosol] + D-glucose [cytosol] + H+ [cytosol] + phosphate [cytosol]

546. D-glucose transport via PEP:Pyr PTS, periplasmatic
   D-glucose [periplasm] + Phosphoenolpyruvate [cytosol] => D-Glucose 6-phosphate [cytosol] + Pyruvate [cytosol]

547. L-glutamine diffusion extracellular to periplasm
   L-glutamine [extracellular space] <=> L-glutamine [periplasm]

548. L-glutamine transport via ABC system, periplasmatic, EC 3.6.3.21
   ATP [cytosol] + L-glutamine [periplasm] + H2O [cytosol] => ADP [cytosol] + L-glutamine [cytosol] + H+ [cytosol] + phosphate [cytosol]

549. L-glutamine reversible transport via proton symport, periplasmatic
   L-glutamine [periplasm] + H+ [periplasm] <=> L-glutamine [cytosol] + H+ [cytosol]

550. Galantamine Glucuronide diffusion extracellular to periplasm
   Galantamine Glucuronide [extracellular space] <=> Galantamine Glucuronide [periplasm]

551. Glucuronate transport in via proton symport Galantamine Glucuronide, periplasmatic
   Galantamine Glucuronide [periplasm] + H+ [periplasm] => Galantamine Glucuronide [cytosol] + H+ [cytosol]

552. beta-glucuronidase reaction product export Galantamine, periplasmatic
   Galantamine [cytosol] => Galantamine [periplasm]

553. Galantamine diffusion extracellular to periplasm
   Galantamine [extracellular space] <=> Galantamine [periplasm]

554. L-glutamate diffusion extracellular to periplasm
   L-glutamate [extracellular space] <=> L-glutamate [periplasm]

555. L-glutamate transport via ABC system, periplasmatic, EC 3.6.3.21
   ATP [cytosol] + L-glutamate [periplasm] + H2O [cytosol] => ADP [cytosol] + L-glutamate [cytosol] + H+ [cytosol] + phosphate [cytosol]

556. L-glutamate transport in via proton symport, periplasmatic
   L-glutamate [periplasm] + H+ [periplasm] => L-glutamate [cytosol] + H+ [cytosol]

557. Major Facilitator (Mfs) Tcdb:2.A.18.6.3, periplasmatic
   L-glutamate [periplasm] + Sodium [periplasm] => L-glutamate [cytosol] + Sodium [cytosol]

558. Glycyl-L-asparagine diffusion extracellular to periplasm
   Glycyl-L-asparagine [extracellular space] <=> Glycyl-L-asparagine [periplasm]

559. Glycyl-L-asparagine transport via ABC system, periplasmatic
   ATP [cytosol] + Glycyl-L-asparagine [periplasm] + H2O [cytosol] => ADP [cytosol] + Glycyl-L-asparagine [cytosol] + H+ [cytosol] + phosphate [cytosol]

560. Glycyl-L-aspartate diffusion extracellular to periplasm
   Glycyl-L-aspartate [extracellular space] <=> Glycyl-L-aspartate [periplasm]

561. Glycyl-L-aspartate transport via ABC system, periplasmatic
   ATP [cytosol] + Glycyl-L-aspartate [periplasm] + H2O [cytosol] => ADP [cytosol] + Glycyl-L-aspartate [cytosol] + H+ [cytosol] + phosphate [cytosol]

562. glycine betaine diffusion extracellular to periplasm
   glycine betaine [extracellular space] <=> glycine betaine [periplasm]

563. Glycine betaine transport via ABC system, periplasmatic
   ATP [cytosol] + glycine betaine [periplasm] + H2O [cytosol] => ADP [cytosol] + glycine betaine [cytosol] + H+ [cytosol] + phosphate [cytosol]

564. Glycine betaine transport via proton symport, reversible, periplasmatic
   glycine betaine [periplasm] + H+ [periplasm] <=> glycine betaine [cytosol] + H+ [cytosol]

565. Glycerol 3-phosphate diffusion extracellular to periplasm
   Glycerol 3-phosphate [extracellular space] <=> Glycerol 3-phosphate [periplasm]

566. sn-Glycerol 3-phosphate transport via ABC system, periplasmatic, EC 3.6.3.20
   ATP [cytosol] + Glycerol 3-phosphate [periplasm] + H2O [cytosol] => ADP [cytosol] + Glycerol 3-phosphate [cytosol] + H+ [cytosol] + phosphate [cytosol]

567. glycerol-3-phosphate transport in via proton symport irreversible, periplasmatic
   Glycerol 3-phosphate [periplasm] + H+ [periplasm] => Glycerol 3-phosphate [cytosol] + H+ [cytosol]

568. glycolate diffusion extracellular to periplasm
   glycolate [extracellular space] <=> glycolate [periplasm]

569. glycolate transport via proton symport, reversible, periplasmatic
   glycolate [periplasm] + H+ [periplasm] <=> glycolate [cytosol] + H+ [cytosol]

570. Gly-Cys diffusion extracellular to periplasm
   Gly-Cys [extracellular space] <=> Gly-Cys [periplasm]

571. Gly-Cys ABC transporter, periplasmatic
   ATP [cytosol] + Gly-Cys [periplasm] + H2O [cytosol] => ADP [cytosol] + Gly-Cys [cytosol] + H+ [cytosol] + phosphate [cytosol]

572. Glycerol diffusion extracellular to periplasm
   Glycerol [extracellular space] <=> Glycerol [periplasm]

573. Glycerol Transport via Channel, periplasmatic
   Glycerol [cytosol] <=> Glycerol [periplasm]

574. Glycyl-L-glutamine diffusion extracellular to periplasm
   Glycyl-L-glutamine [extracellular space] <=> Glycyl-L-glutamine [periplasm]

575. Glycyl-L-glutamine transport via ABC system, periplasmatic
   ATP [cytosol] + Glycyl-L-glutamine [periplasm] + H2O [cytosol] => ADP [cytosol] + Glycyl-L-glutamine [cytosol] + H+ [cytosol] + phosphate [cytosol]

576. Glycyl-L-glutamate diffusion extracellular to periplasm
   Glycyl-L-glutamate [extracellular space] <=> Glycyl-L-glutamate [periplasm]

577. Glycyl-L-glutamate transport via ABC system, periplasmatic
   ATP [cytosol] + Glycyl-L-glutamate [periplasm] + H2O [cytosol] => ADP [cytosol] + Glycyl-L-glutamate [cytosol] + H+ [cytosol] + phosphate [cytosol]

578. Glycylleucine diffusion extracellular to periplasm
   Glycylleucine [extracellular space] <=> Glycylleucine [periplasm]

579. Transport of Glycylleucine by the Apical Pept1 Amino Acid Transporters, periplasmatic
   Glycylleucine [periplasm] + H+ [periplasm] => Glycylleucine [cytosol] + H+ [cytosol]

580. Glycyl-L-methionine diffusion extracellular to periplasm
   Glycyl-L-methionine [extracellular space] <=> Glycyl-L-methionine [periplasm]

581. Glycyl-L-methionine transport via ABC system, periplasmatic
   ATP [cytosol] + Glycyl-L-methionine [periplasm] + H2O [cytosol] => ADP [cytosol] + Glycyl-L-methionine [cytosol] + H+ [cytosol] + phosphate [cytosol]

582. Glycylphenylalanine diffusion extracellular to periplasm
   Glycylphenylalanine [extracellular space] <=> Glycylphenylalanine [periplasm]

583. Glycyl-L-phenylalanine transport via ABC system, periplasmatic
   ATP [cytosol] + Glycylphenylalanine [periplasm] + H2O [cytosol] => ADP [cytosol] + Glycylphenylalanine [cytosol] + H+ [cytosol] + phosphate [cytosol]

584. Glycylproline diffusion extracellular to periplasm
   Glycylproline [extracellular space] <=> Glycylproline [periplasm]

585. Glycyl-L-proline transport via ABC system, periplasmatic
   ATP [cytosol] + Glycylproline [periplasm] + H2O [cytosol] => ADP [cytosol] + Glycylproline [cytosol] + H+ [cytosol] + phosphate [cytosol]

586. Glycyl-L-tyrosine diffusion extracellular to periplasm
   Glycyl-L-tyrosine [extracellular space] <=> Glycyl-L-tyrosine [periplasm]

587. Glycyl-L-tyrosine transport via ABC system, periplasmatic
   ATP [cytosol] + Glycyl-L-tyrosine [periplasm] + H2O [cytosol] => ADP [cytosol] + Glycyl-L-tyrosine [cytosol] + H+ [cytosol] + phosphate [cytosol]

588. Glycine diffusion extracellular to periplasm
   Glycine [extracellular space] <=> Glycine [periplasm]

589. Glycine Reversible Transport via Proton Symport, periplasmatic
   Glycine [periplasm] + H+ [periplasm] <=> Glycine [cytosol] + H+ [cytosol]

590. Gemfibrozil 1-O-Beta-Glucuronide diffusion extracellular to periplasm
   Gemfibrozil 1-O-Beta-Glucuronide [extracellular space] <=> Gemfibrozil 1-O-Beta-Glucuronide [periplasm]

591. Glucuronate transport in via proton symport Gemfibrozil 1-O-Beta-Glucuronide, periplasmatic
   Gemfibrozil 1-O-Beta-Glucuronide [periplasm] + H+ [periplasm] => Gemfibrozil 1-O-Beta-Glucuronide [cytosol] + H+ [cytosol]

592. M3 Glucuronide diffusion extracellular to periplasm
   M3 Glucuronide [extracellular space] <=> M3 Glucuronide [periplasm]

593. Glucuronate transport in via proton symport M3 Glucuronide, periplasmatic
   M3 Glucuronide [periplasm] + H+ [periplasm] => M3 Glucuronide [cytosol] + H+ [cytosol]

594. beta-glucuronidase reaction product export Gemfibrozil M3 (Benzoic Acid Metabolite), periplasmatic
   Gemfibrozil M3 (Benzoic Acid Metabolite) [cytosol] => Gemfibrozil M3 (Benzoic Acid Metabolite) [periplasm]

595. Gemfibrozil M3 (Benzoic Acid Metabolite) diffusion extracellular to periplasm
   Gemfibrozil M3 (Benzoic Acid Metabolite) [extracellular space] <=> Gemfibrozil M3 (Benzoic Acid Metabolite) [periplasm]

596. M2 Glucuronide diffusion extracellular to periplasm
   M2 Glucuronide [extracellular space] <=> M2 Glucuronide [periplasm]

597. Glucuronate transport in via proton symport M2 Glucuronide, periplasmatic
   M2 Glucuronide [periplasm] + H+ [periplasm] => M2 Glucuronide [cytosol] + H+ [cytosol]

598. beta-glucuronidase reaction product export Gemfibrozil M2 (Benzyl Alcohol Metabolite), periplasmatic
   Gemfibrozil M2 (Benzyl Alcohol Metabolite) [cytosol] => Gemfibrozil M2 (Benzyl Alcohol Metabolite) [periplasm]

599. Gemfibrozil M2 (Benzyl Alcohol Metabolite) diffusion extracellular to periplasm
   Gemfibrozil M2 (Benzyl Alcohol Metabolite) [extracellular space] <=> Gemfibrozil M2 (Benzyl Alcohol Metabolite) [periplasm]

600. M1 Glucuronide diffusion extracellular to periplasm
   M1 Glucuronide [extracellular space] <=> M1 Glucuronide [periplasm]

601. Glucuronate transport in via proton symport M1 Glucuronide, periplasmatic
   M1 Glucuronide [periplasm] + H+ [periplasm] => M1 Glucuronide [cytosol] + H+ [cytosol]

602. beta-glucuronidase reaction product export Gemfibrozil M1 (4-Ring Hydroxylated Metabolite), periplasmatic
   Gemfibrozil M1 (4-Ring Hydroxylated Metabolite) [cytosol] => Gemfibrozil M1 (4-Ring Hydroxylated Metabolite) [periplasm]

603. Gemfibrozil M1 (4-Ring Hydroxylated Metabolite) diffusion extracellular to periplasm
   Gemfibrozil M1 (4-Ring Hydroxylated Metabolite) [extracellular space] <=> Gemfibrozil M1 (4-Ring Hydroxylated Metabolite) [periplasm]

604. beta-glucuronidase reaction product export Gemfibrozil, periplasmatic
   Gemfibrozil [cytosol] => Gemfibrozil [periplasm]

605. Gemfibrozil diffusion extracellular to periplasm
   Gemfibrozil [extracellular space] <=> Gemfibrozil [periplasm]

606. Guanosine diffusion extracellular to periplasm
   Guanosine [extracellular space] <=> Guanosine [periplasm]

607. Guanosine Transport in via Proton Symport Reversible, periplasmatic
   Guanosine [periplasm] + H+ [periplasm] <=> Guanosine [cytosol] + H+ [cytosol]

608. glucuronide-thiomethyl-acetaminophen conjugate diffusion extracellular to periplasm
   glucuronide-thiomethyl-acetaminophen conjugate [extracellular space] <=> glucuronide-thiomethyl-acetaminophen conjugate [periplasm]

609. Glucuronate transport in via proton symport glucuronide-thiomethyl-acetaminophen conjugate, periplasmatic
   glucuronide-thiomethyl-acetaminophen conjugate [periplasm] + H+ [periplasm] => glucuronide-thiomethyl-acetaminophen conjugate [cytosol] + H+ [cytosol]

610. Water diffusion extracellular to periplasm
   H2O [extracellular space] <=> H2O [periplasm]

611. H2O Transport via Diffusion, periplasmatic
   H2O [periplasm] <=> H2O [cytosol]

612. hydrogen transport, periplasmatic
   Hydrogen [cytosol] <=> Hydrogen [periplasm]

613. Hydrogen diffusion extracellular to periplasm
   Hydrogen [extracellular space] <=> Hydrogen [periplasm]

614. Hexadecanoate (n-C16:0) diffusion extracellular to periplasm
   Hexadecanoate (n-C16:0) [extracellular space] <=> Hexadecanoate (n-C16:0) [periplasm]

615. Hexadecanoate transport via proton symport, periplasmatic
   H+ [periplasm] + Hexadecanoate (n-C16:0) [periplasm] => H+ [cytosol] + Hexadecanoate (n-C16:0) [cytosol]

616. hexanesulfonate diffusion extracellular to periplasm
   hexanesulfonate [extracellular space] <=> hexanesulfonate [periplasm]

617. hexanesulfonate transport via ABC system, periplasmatic
   ATP [cytosol] + H2O [cytosol] + hexanesulfonate [periplasm] => ADP [cytosol] + H+ [cytosol] + hexanesulfonate [cytosol] + phosphate [cytosol]

618. Mercury (Hg+2) ABC transporter, periplasmatic
   ATP [cytosol] + H2O [cytosol] + Hg2+ [cytosol] => ADP [cytosol] + H+ [cytosol] + Hg2+ [periplasm] + phosphate [cytosol]

619. Hg2+ diffusion extracellular to periplasm
   Hg2+ [extracellular space] <=> Hg2+ [periplasm]

620. L-histidine diffusion extracellular to periplasm
   L-histidine [extracellular space] <=> L-histidine [periplasm]

621. Transport of L-Histidine by Y+ Transporter, periplasmatic
   L-histidine [cytosol] <=> L-histidine [periplasm]

622. L-histidine transport via ABC system, periplasmatic, EC 3.6.3.21
   ATP [cytosol] + H2O [cytosol] + L-histidine [periplasm] => ADP [cytosol] + H+ [cytosol] + L-histidine [cytosol] + phosphate [cytosol]

623. L histidine transport in via proton symport, periplasmatic
   H+ [periplasm] + L-histidine [periplasm] => H+ [cytosol] + L-histidine [cytosol]

624. Hesperetin 3,7-Diglucuronide diffusion extracellular to periplasm
   Hesperetin 3,7-Diglucuronide [extracellular space] <=> Hesperetin 3,7-Diglucuronide [periplasm]

625. Glucuronate transport in via proton symport Hesperetin 3 7-Diglucuronide, periplasmatic
   H+ [periplasm] + Hesperetin 3,7-Diglucuronide [periplasm] => H+ [cytosol] + Hesperetin 3,7-Diglucuronide [cytosol]

626. Hesperetin 3-O-Glucuronide 7-Sulfate diffusion extracellular to periplasm
   Hesperetin 3-O-Glucuronide 7-Sulfate [extracellular space] <=> Hesperetin 3-O-Glucuronide 7-Sulfate [periplasm]

627. Glucuronate transport in via proton symport Hesperetin 3-O-Glucuronide 7-Sulfate, periplasmatic
   H+ [periplasm] + Hesperetin 3-O-Glucuronide 7-Sulfate [periplasm] => H+ [cytosol] + Hesperetin 3-O-Glucuronide 7-Sulfate [cytosol]

628. Hesperetin 3-O-Glucuronide (Aglycone Of Hesperidin) diffusion extracellular to periplasm
   Hesperetin 3-O-Glucuronide (Aglycone Of Hesperidin) [extracellular space] <=> Hesperetin 3-O-Glucuronide (Aglycone Of Hesperidin) [periplasm]

629. Glucuronate transport in via proton symport Hesperetin 3-O-Glucuronide (Aglycone Of Hesperidin), periplasmatic
   H+ [periplasm] + Hesperetin 3-O-Glucuronide (Aglycone Of Hesperidin) [periplasm] => H+ [cytosol] + Hesperetin 3-O-Glucuronide (Aglycone Of Hesperidin) [cytosol]

630. beta-glucuronidase reaction product export Hesperetin 3-O-Glucuronide (Aglycone Of Hesperidin), periplasmatic
   Hesperetin 3-O-Glucuronide (Aglycone Of Hesperidin) [cytosol] => Hesperetin 3-O-Glucuronide (Aglycone Of Hesperidin) [periplasm]

631. beta-glucuronidase reaction product export Hesperetin 3-O-Sulfate, periplasmatic
   Hesperetin 3-O-Sulfate [cytosol] => Hesperetin 3-O-Sulfate [periplasm]

632. Hesperetin 3-O-Sulfate diffusion extracellular to periplasm
   Hesperetin 3-O-Sulfate [extracellular space] <=> Hesperetin 3-O-Sulfate [periplasm]

633. Hesperetin 7-O-Glucuronide 3-Sulfate diffusion extracellular to periplasm
   Hesperetin 7-O-Glucuronide 3-Sulfate [extracellular space] <=> Hesperetin 7-O-Glucuronide 3-Sulfate [periplasm]

634. Glucuronate transport in via proton symport Hesperetin 7-O-Glucuronide 3-Sulfate, periplasmatic
   H+ [periplasm] + Hesperetin 7-O-Glucuronide 3-Sulfate [periplasm] => H+ [cytosol] + Hesperetin 7-O-Glucuronide 3-Sulfate [cytosol]

635. Hesperetin 7-O-Glucuronide (Aglycone Of Hesperidin) diffusion extracellular to periplasm
   Hesperetin 7-O-Glucuronide (Aglycone Of Hesperidin) [extracellular space] <=> Hesperetin 7-O-Glucuronide (Aglycone Of Hesperidin) [periplasm]

636. Glucuronate transport in via proton symport Hesperetin 7-O-Glucuronide (Aglycone Of Hesperidin), periplasmatic
   H+ [periplasm] + Hesperetin 7-O-Glucuronide (Aglycone Of Hesperidin) [periplasm] => H+ [cytosol] + Hesperetin 7-O-Glucuronide (Aglycone Of Hesperidin) [cytosol]

637. beta-glucuronidase reaction product export Hesperetin 7-O-Glucuronide (Aglycone Of Hesperidin), periplasmatic
   Hesperetin 7-O-Glucuronide (Aglycone Of Hesperidin) [cytosol] => Hesperetin 7-O-Glucuronide (Aglycone Of Hesperidin) [periplasm]

638. beta-glucuronidase reaction product export Hesperetin 7-O-Sulfate, periplasmatic
   Hesperetin 7-O-Sulfate [cytosol] => Hesperetin 7-O-Sulfate [periplasm]

639. Hesperetin 7-O-Sulfate diffusion extracellular to periplasm
   Hesperetin 7-O-Sulfate [extracellular space] <=> Hesperetin 7-O-Sulfate [periplasm]

640. beta-glucuronidase reaction product export Hesperetin, periplasmatic
   Hesperetin [cytosol] => Hesperetin [periplasm]

641. Hesperetin diffusion extracellular to periplasm
   Hesperetin [extracellular space] <=> Hesperetin [periplasm]

642. Hypoxanthine diffusion extracellular to periplasm
   Hypoxanthine [extracellular space] <=> Hypoxanthine [periplasm]

643. Hypoxanthine transport irreversible, periplasmatic
   Hypoxanthine [periplasm] => Hypoxanthine [cytosol]

644. proton diffusion extracellular to periplasm
   H+ [extracellular space] <=> H+ [periplasm]

645. ibuprofen acyl glucuronide diffusion extracellular to periplasm
   ibuprofen acyl glucuronide [extracellular space] <=> ibuprofen acyl glucuronide [periplasm]

646. Glucuronate transport in via proton symport ibuprofen acyl glucuronide, periplasmatic
   H+ [periplasm] + ibuprofen acyl glucuronide [periplasm] => H+ [cytosol] + ibuprofen acyl glucuronide [cytosol]

647. beta-glucuronidase reaction product export ibuprofen-S, periplasmatic
   ibuprofen-S [cytosol] => ibuprofen-S [periplasm]

648. ibuprofen-S diffusion extracellular to periplasm
   ibuprofen-S [extracellular space] <=> ibuprofen-S [periplasm]

649. L-Idonate diffusion extracellular to periplasm
   L-Idonate [extracellular space] <=> L-Idonate [periplasm]

650. L-idonate transport via proton symport, reversible, periplasmatic, EC 3.6.3
   H+ [periplasm] + L-Idonate [periplasm] <=> H+ [cytosol] + L-Idonate [cytosol]

651. L-isoleucine diffusion extracellular to periplasm
   L-isoleucine [extracellular space] <=> L-isoleucine [periplasm]

652. L-isoleucine transport via ABC system, periplasmatic
   ATP [cytosol] + H2O [cytosol] + L-isoleucine [periplasm] => ADP [cytosol] + H+ [cytosol] + L-isoleucine [cytosol] + phosphate [cytosol]

653. L-isoleucine reversible transport via proton symport, periplasmatic
   H+ [periplasm] + L-isoleucine [periplasm] <=> H+ [cytosol] + L-isoleucine [cytosol]

654. Indomethacin Glucuronide diffusion extracellular to periplasm
   Indomethacin Glucuronide [extracellular space] <=> Indomethacin Glucuronide [periplasm]

655. Glucuronate transport in via proton symport Indomethacin Glucuronide, periplasmatic
   H+ [periplasm] + Indomethacin Glucuronide [periplasm] => H+ [cytosol] + Indomethacin Glucuronide [cytosol]

656. beta-glucuronidase reaction product export Indomethacin, periplasmatic
   Indomethacin [cytosol] => Indomethacin [periplasm]

657. Indomethacin diffusion extracellular to periplasm
   Indomethacin [extracellular space] <=> Indomethacin [periplasm]

658. indole-3-acetate diffusion extracellular to periplasm
   indole-3-acetate [extracellular space] <=> indole-3-acetate [periplasm]

659. Indole-3-acetate transport in via proton symport reversible, periplasmatic
   H+ [periplasm] + indole-3-acetate [periplasm] <=> H+ [cytosol] + indole-3-acetate [cytosol]

660. Indole diffusion extracellular to periplasm
   Indole [extracellular space] <=> Indole [periplasm]

661. Indole transport via proton symport, reversible, periplasmatic
   H+ [periplasm] + Indole [periplasm] <=> H+ [cytosol] + Indole [cytosol]

662. Inosine diffusion extracellular to periplasm
   Inosine [extracellular space] <=> Inosine [periplasm]

663. Inosine Transport in via Proton Symport, Reversible, periplasmatic
   H+ [periplasm] + Inosine [periplasm] <=> H+ [cytosol] + Inosine [cytosol]

664. Indanyl Glucuronide M1 diffusion extracellular to periplasm
   Indanyl Glucuronide M1 [extracellular space] <=> Indanyl Glucuronide M1 [periplasm]

665. Glucuronate transport in via proton symport Indanyl Glucuronide M1, periplasmatic
   H+ [periplasm] + Indanyl Glucuronide M1 [periplasm] => H+ [cytosol] + Indanyl Glucuronide M1 [cytosol]

666. beta-glucuronidase reaction product export Indinavir, periplasmatic
   Indinavir [cytosol] => Indinavir [periplasm]

667. Indinavir diffusion extracellular to periplasm
   Indinavir [extracellular space] <=> Indinavir [periplasm]

668. Isethionic acid diffusion extracellular to periplasm
   Isethionic acid [extracellular space] <=> Isethionic acid [periplasm]

669. isethionate transport via ABC system, periplasmatic
   ATP [cytosol] + H2O [cytosol] + Isethionic acid [periplasm] => ADP [cytosol] + H+ [cytosol] + Isethionic acid [cytosol] + phosphate [cytosol]

670. Isosorbide 5-Mononitrate 2-Beta-D-Glucuronide diffusion extracellular to periplasm
   Isosorbide 5-Mononitrate 2-Beta-D-Glucuronide [extracellular space] <=> Isosorbide 5-Mononitrate 2-Beta-D-Glucuronide [periplasm]

671. Glucuronate transport in via proton symport Isosorbide 5-Mononitrate 2-Beta-D-Glucuronide, periplasmatic
   H+ [periplasm] + Isosorbide 5-Mononitrate 2-Beta-D-Glucuronide [periplasm] => H+ [cytosol] + Isosorbide 5-Mononitrate 2-Beta-D-Glucuronide [cytosol]

672. beta-glucuronidase reaction product export Isosorbide 5-Mononitrate, periplasmatic
   Isosorbide 5-Mononitrate [cytosol] => Isosorbide 5-Mononitrate [periplasm]

673. Isosorbide 5-Mononitrate  diffusion extracellular to periplasm
   Isosorbide 5-Mononitrate [extracellular space] <=> Isosorbide 5-Mononitrate [periplasm]

674. Ketoprofen Glucuronide diffusion extracellular to periplasm
   Ketoprofen Glucuronide [extracellular space] <=> Ketoprofen Glucuronide [periplasm]

675. Glucuronate transport in via proton symport Ketoprofen Glucuronide, periplasmatic
   H+ [periplasm] + Ketoprofen Glucuronide [periplasm] => H+ [cytosol] + Ketoprofen Glucuronide [cytosol]